One subsystem of Generated by homology with MetaCyc database (JunGeng/Microbiota-D3), a genome-scale metabolic model of Streptococcus sp. M143: 3 reactions and 3 genes.

1. adenylosuccinate synthetase;adenylosuccinate synthase, EC 6.3.4.4
   GTP + IMP + L-aspartate → adenylo-succinate + GDP + 2 H+ + phosphate  (system)
   Genes: WP_025168358.1
   Rhea 15753; KEGG R01135

2. adenylosuccinate lyase, EC 4.3.2.2
   adenylo-succinate ⇌ AMP + fumarate  (system)
   Genes: WP_000610729.1
   Rhea 16856; KEGG R01083

3. adenylate kinase;AMP kinase, EC 2.7.4.3
   AMP + ATP ⇌ 2 ADP  (system)
   Genes: WP_001050453.1
   Rhea 12973; KEGG R00127

Subsystem: adenosine ribonucleotides de novo biosynthesis